Pathway: Mismatch repair - Escherichia coli O17:K52:H18 UMN026 (ExPEC)
KEGG pathway eum03430
Organism: Escherichia coli O17:K52:H18 UMN026 (ExPEC) (Prokaryotes > Bacteria > Enterobacteria > Escherichia)
Projected from a reference pathway through KEGG orthologs, so not all of it need apply to this organism.
Class: Genetic Information Processing > Replication and repair

Genes
- mutS (ECUMN_3057): methyl-directed mismatch repair protein [K03555]
- mutL (ECUMN_4703): methyl-directed mismatch repair protein [K03572]
- mutH (ECUMN_3158): methyl-directed mismatch repair protein [K03573]
- uvrD (ECUMN_4338): DNA-dependent ATPase I and helicase II [K03657; EC 5.6.2.4]
- sbcB (ECUMN_2357): exonuclease I [K01141; EC 3.1.11.1]
- xseA (ECUMN_2825): exonuclease VII, large subunit [K03601; EC 3.1.11.6]
- xseB (ECUMN_0461): exonuclease VII small subunit [K03602; EC 3.1.11.6]
- exoX (ECUMN_2139): DNA exonuclease X [K10857; EC 3.1.11.-]
- recJ (ECUMN_3234): ssDNA exonuclease, 5'--> 3'-specific [K07462; EC 3.1.-.-]
- ssb (ECUMN_4595): Single-stranded DNA-binding protein [K03111]
- ssb (ECUMN_p10125): Single-stranded DNA-binding protei [K03111]
- dnaE (ECUMN_0181): DNA polymerase III alpha subunit [K02337; EC 2.7.7.7]
- dnaN (ECUMN_4232): DNA polymerase III, beta subunit [K02338; EC 2.7.7.7]
- dnaX (ECUMN_0509): DNA polymerase III/DNA elongation factor III, tau and gamma subunits [K02343; EC 2.7.7.7]
- holA (ECUMN_0734): DNA polymerase III, delta subunit [K02340; EC 2.7.7.7]
- holB (ECUMN_1276): DNA polymerase III, delta prime subunit [K02341; EC 2.7.7.7]
- dnaQ (ECUMN_0212): DNA polymerase III epsilon subunit [K02342; EC 2.7.7.7]
- holE (ECUMN_2137): DNA polymerase III, theta subunit [K02345; EC 2.7.7.7]
- holC (ECUMN_4791): DNA polymerase III, chi subunit [K02339; EC 2.7.7.7]
- holD (ECUMN_4995): DNA polymerase III, psi subunit [K02344; EC 2.7.7.7]
- ligA (ECUMN_2733): DNA ligase, NAD(+)-dependent [K01972; EC 6.5.1.2]
- ligB (ECUMN_4162): DNA ligase, NAD(+)-dependent [K01972; EC 6.5.1.2]
- ECUMN_0969: Site-specific DNA-methyltransferase (adenine-specific) from bacteriophage origin [K06223; EC 2.1.1.72]
- dam (ECUMN_3845): DNA adenine methylase [K06223; EC 2.1.1.72]
